EMBL GEMs Sutterella wadsworthensis HGA0223: Pentose phosphate pathway
Organism: Sutterella wadsworthensis HGA0223
6 reactions and 5 genes.
The model file names no subsystems; reactions are grouped by the subsystem or pathway that their identifiers have in BiGG, VMH, KEGG or MetaCyc, so a group may be only a fragment of its pathway.

1. Sedoheptulose 1,7-bisphosphate D-glyceraldehyde-3-phosphate-lyase, EC 4.1.2.13
   Sedoheptulose 1,7-bisphosphate ⇌ Dihydroxyacetone phosphate + D-Erythrose 4-phosphate  (cytosol)
   Genes: fba

2. Transketolase, EC 2.2.1.1
   D-Erythrose 4-phosphate + D-Xylulose 5-phosphate ⇌ D-Fructose 6-phosphate + Glyceraldehyde 3-phosphate  (cytosol)
   Genes: WP_016473591.1

3. Transketolase, EC 2.2.1.1
   Alpha-D-Ribose 5-phosphate + D-Xylulose 5-phosphate ⇌ Glyceraldehyde 3-phosphate + Sedoheptulose 7-phosphate  (cytosol)
   Genes: WP_016473591.1

4. Glucose 6 phosphate isomerase, EC 5.3.1.9
   D-Glucose 6-phosphate ⇌ Beta D glucose 6 phosphate  (cytosol)
   Genes: I6J16_RS11390

5. Ribose-5-phosphate isomerase, EC 5.3.1.6
   Alpha-D-Ribose 5-phosphate ⇌ D-Ribulose 5-phosphate  (cytosol)
   Genes: WP_016473737.1

6. Ribulose 5-phosphate 3-epimerase, EC 5.1.3.1
   D-Ribulose 5-phosphate ⇌ D-Xylulose 5-phosphate  (cytosol)
   Genes: rpe

Genes: fba, I6J16_RS11390, rpe, WP_016473737.1, WP_016473591.1